Microbial metabolism in diverse environments - Fusobacterium animalis 4_8
KEGG pathway fus01120
Organism: Fusobacterium animalis 4_8 (Prokaryotes > Bacteria > Fusobacteriota > Fusobacterium)
Genes are placed on KEGG's reference pathway by orthology. The organism may not use every step.
Only part of this genome's gene assignments is listed here.
Class: Pathway map

## Phosphate acetyltransferase-acetate kinase pathway, acetyl-CoA => acetate (module M00579, complete in this genome)
1. Acetyl-CoA <=> Acetyl phosphate. Acetyl-CoA + Orthophosphate <=> CoA + Acetyl phosphate (R00230, EC 2.3.1.8). Catalysed by phosphate acetyltransferase: HMPREF0409_00445; putative phosphotransacetylase: HMPREF0409_01355.
2. Acetyl phosphate <=> Acetate. ATP + Acetate <=> ADP + Acetyl phosphate (R00315, EC 2.7.2.1). Catalysed by acetate kinase: HMPREF0409_00444.

## Further reactions
  Acetyl-CoA <=> Malonyl-CoA. ATP + Acetyl-CoA + HCO3- <=> ADP + Orthophosphate + Malonyl-CoA (R00742, EC 6.4.1.2). Catalysed by acetyl-CoA carboxylase carboxyl transferase subunit alpha: HMPREF0409_01573; acetyl-CoA carboxylase carboxyl transferase subunit beta: HMPREF0409_01574.
  Acetoacetyl-CoA <=> Acetyl-CoA. 2 Acetyl-CoA <=> CoA + Acetoacetyl-CoA (R00238, EC 2.3.1.9). Catalysed by acetyl-CoA C-acetyltransferase: HMPREF0409_02366.
  Acetyl-CoA <=> Pyruvate. 2 Reduced ferredoxin + Acetyl-CoA + CO2 + 2 H+ <=> 2 Oxidized ferredoxin + Pyruvate + CoA (R01196, EC 1.2.7.1). Catalysed by pyruvate-ferredoxin/flavodoxin oxidoreductase: HMPREF0409_00087, HMPREF0409_00443.
  Acetyl-CoA <=> Pyruvate. Pyruvate + CoA + Oxidized flavodoxin <=> Acetyl-CoA + CO2 + Reduced flavodoxin (R10866, EC 1.2.8.1). Catalysed by pyruvate-ferredoxin/flavodoxin oxidoreductase: HMPREF0409_00087, HMPREF0409_00443.
  D-Glyceraldehyde 3-phosphate + Glycerone phosphate <=> D-Fructose 1,6-bisphosphate. D-Fructose 1,6-bisphosphate <=> Glycerone phosphate + D-Glyceraldehyde 3-phosphate (R01068, EC 4.1.2.13). Catalysed by fructose-bisphosphate aldolase, class I: HMPREF0409_01181.
  D-Fructose 1,6-bisphosphate <=> D-Fructose 6-phosphate. D-Fructose 1,6-bisphosphate + H2O <=> D-Fructose 6-phosphate + Orthophosphate (R00762, EC 3.1.3.11). Catalysed by fructose-1,6-bisphosphatase III: HMPREF0409_00787.
  D-Erythrose 4-phosphate + Glycerone phosphate <=> Sedoheptulose 1,7-bisphosphate. Sedoheptulose 1,7-bisphosphate <=> Glycerone phosphate + D-Erythrose 4-phosphate (R01829, EC 4.1.2.13). Catalysed by fructose-bisphosphate aldolase, class I: HMPREF0409_01181.
  D-Ribose 5-phosphate <=> D-Ribulose 5-phosphate (R01056, EC 5.3.1.6). Catalysed by ribose 5-phosphate isomerase B: HMPREF0409_01401.
  D-Xylulose 5-phosphate <=> D-Ribulose 5-phosphate. D-Ribulose 5-phosphate <=> D-Xylulose 5-phosphate (R01529, EC 5.1.3.1). Catalysed by ribulose-phosphate 3-epimerase: HMPREF0409_00457.
  Formate + Tetrahydrofolate <=> 10-Formyltetrahydrofolate. Tetrahydrofolate + Formate + ATP <=> ADP + Orthophosphate + 10-Formyltetrahydrofolate (R00943, EC 6.3.4.3). Catalysed by formate--tetrahydrofolate ligase: HMPREF0409_02000.
  D-Fructose 6-phosphate <=> D-Fructose 1,6-bisphosphate. ATP + D-Fructose 6-phosphate <=> ADP + D-Fructose 1,6-bisphosphate (R00756, EC 2.7.1.11). Catalysed by 6-phosphofructokinase 1: HMPREF0409_01572.
  Acetaldehyde <=> Acetate. Acetaldehyde + NAD+ + H2O <=> Acetate + NADH + H+ (R00710, EC 1.2.1.3). Catalysed by aldehyde dehydrogenase (NAD+): HMPREF0409_00162.
  Pyruvate <=> Acetyl-CoA. Acetyl-CoA + Formate <=> CoA + Pyruvate (R00212, EC 2.3.1.54). Catalysed by formate C-acetyltransferase: HMPREF0409_00123.
  5-Aminolevulinate <=> Porphobilinogen. 2 5-Aminolevulinate <=> Porphobilinogen + 2 H2O (R00036, EC 4.2.1.24). Catalysed by porphobilinogen synthase: HMPREF0409_00168.
  Hydroxymethylbilane <=> Uroporphyrinogen III. Hydroxymethylbilane <=> Uroporphyrinogen III + H2O (R03165, EC 4.2.1.75). Catalysed by uroporphyrinogen III methyltransferase / synthase: HMPREF0409_00496.
  Uroporphyrinogen III <=> Precorrin 2. 2 S-Adenosyl-L-methionine + Uroporphyrinogen III <=> 2 S-Adenosyl-L-homocysteine + Precorrin 2 (R03194, EC 2.1.1.107). Catalysed by uroporphyrinogen III methyltransferase / synthase: HMPREF0409_00496.
  Glutaconyl-1-CoA <=> Crotonoyl-CoA. Glutaconyl-1-CoA <=> Crotonoyl-CoA + CO2 (R03028, EC 1.3.8.6, 7.2.4.5). Catalysed by carboxybiotin decarboxylase: HMPREF0409_01249.
  3'-Phosphoadenylyl sulfate <=> Adenylyl sulfate. 3'-Phosphoadenylyl sulfate + H2O <=> Adenylyl sulfate + Orthophosphate (R00508, EC 3.1.3.7). Catalysed by bifunctional oligoribonuclease and PAP phosphatase NrnA: HMPREF0409_00738.
  D-Fructose 1-phosphate <=> Glycerone phosphate. D-Fructose 1-phosphate <=> Glycerone phosphate + D-Glyceraldehyde (R02568, EC 4.1.2.13). Catalysed by fructose-bisphosphate aldolase, class I: HMPREF0409_01181.
  alpha-D-Glucose <=> beta-D-Glucose (R01602, EC 5.1.3.3). Catalysed by aldose 1-epimerase: HMPREF0409_01499.
  L-Homoserine <=> O-Phospho-L-homoserine. ATP + L-Homoserine <=> ADP + O-Phospho-L-homoserine (R01771, EC 2.7.1.39). Catalysed by homoserine kinase type II: HMPREF0409_00644.
  N-Succinyl-LL-2,6-diaminoheptanedioate <=> LL-2,6-Diaminoheptanedioate. N-Succinyl-LL-2,6-diaminoheptanedioate + H2O <=> Succinate + LL-2,6-Diaminoheptanedioate (R02734, EC 3.5.1.18). Catalysed by succinyl-diaminopimelate desuccinylase: HMPREF0409_01185.
  2-Carboxy-2,5-dihydro-5-oxofuran-2-acetate <=> 2-Oxo-2,3-dihydrofuran-5-acetate. 2-Carboxy-2,5-dihydro-5-oxofuran-2-acetate <=> 2-Oxo-2,3-dihydrofuran-5-acetate + CO2 (R03470, EC 4.1.1.44). Catalysed by 4-carboxymuconolactone decarboxylase: HMPREF0409_01599.
  D-Allose 6-phosphate <=> D-Allulose 6-phosphate (R09030, EC 5.3.1.6). Catalysed by ribose 5-phosphate isomerase B: HMPREF0409_01401.
  Chloroacetaldehyde <=> Chloroacetic acid. Chloroacetaldehyde + NAD+ + H2O <=> Chloroacetic acid + NADH + H+ (R05286, EC 1.2.1.3). Catalysed by aldehyde dehydrogenase (NAD+): HMPREF0409_00162.
  trans-3-Chloroallyl aldehyde <=> trans-3-Chloroacrylic acid. trans-3-Chloroallyl aldehyde + H2O <=> trans-3-Chloroacrylic acid + 2 H+ (R05237, EC 1.2.1.3). Catalysed by aldehyde dehydrogenase (NAD+): HMPREF0409_00162.
  cis-3-Chloroallyl aldehyde <=> cis-3-Chloroacrylic acid. cis-3-Chloroallyl aldehyde + H2O <=> cis-3-Chloroacrylic acid + 2 H+ (R05238, EC 1.2.1.3). Catalysed by aldehyde dehydrogenase (NAD+): HMPREF0409_00162.
  3-Hydroxy-5-oxohexanoate <=> 3-Hydroxy-5-oxohexanoyl-CoA. 3-Hydroxy-5-oxohexanoate + Acetyl-CoA <=> 3-Hydroxy-5-oxohexanoyl-CoA + Acetate (R07832, EC 2.8.3.8). Catalysed by acetate CoA/acetoacetate CoA-transferase beta subunit: HMPREF0409_01384.

## Modules complete in this genome
  Phosphate acetyltransferase-acetate kinase pathway, acetyl-CoA => acetate (M00579)
